Riboflavin metabolism in Homo sapiens
Subsystem of blankName (QuantitativeBiology/ai-hackathon-humangem), a genome-scale metabolic model of Homo sapiens. It holds 7 reactions and 13 genes.

- FAD + H2O => AMP + FMN + 2 H+ in the cytosol. FAD nucleotidohydrolase (EC 3.6.1.9, 3.6.1.18), encoded by ENPP3 or ENPP1. PMID 11579996, 11946484, 1315502, 5636362, 8881717, 9211338.
- FMN + H2O => Pi + riboflavin in the cytosol. riboflavin-5-phosphate phosphohydrolase (EC 3.1.3.2), encoded by ACP3 or ACP5 or ACP4 or PXYLP1 or ACP6 or ACP7. PMID 12623014, 14630025.
- ATP + riboflavin => ADP + FMN + H+ in the cytosol. ATP:riboflavin 5'-phosphotransferase (EC 2.7.1.26), encoded by RFK. PMID 12623014, 14630025.
- ATP + FMN + H+ => FAD + PPi in the cytosol. ATP:FMN adenylyltransferase (EC 2.7.7.2), encoded by FLAD1 or LENEP. PMID 16643857, 2157358, 6298797.
- FAD + H+ + NADH => FADH2 + NAD+ in the cytosol. FADH2:NAD+ oxidoreductase (EC 1.5.1.38), no gene assigned. PMID 10620517.
- FAD + H+ + NADPH => FADH2 + NADP+ in the cytosol. FADH2:NADP+ oxidoreductase (EC 1.5.1.30), encoded by BLVRB. PMID 10620517.
- FAD + H2O => AMP + FMN + 2 H+ in the peroxisome. MAR20117, encoded by NUDT12. PMID 22185573.

Genes: RFK, ACP3, ACP5, ACP4, PXYLP1, ACP6, ACP7, FLAD1, LENEP, ENPP3, ENPP1, BLVRB, NUDT12